1262736.0 (lanl/friendlyNets): Pentose phosphate pathway
Organism: Bacteroides sp. CAG:144
10 reactions and 7 genes.
The model file names no subsystems; reactions are grouped by the subsystem or pathway that their identifiers have in BiGG, VMH, KEGG or MetaCyc, so a group may be only a fragment of its pathway.

- D-Ribose + ATP -> ribose-5-phosphate + ADP + H+ in the cytosol. ATP:D-ribose 5-phosphotransferase (EC 2.7.1.15), encoded by CDA21271.1.
- ATP + ribose-5-phosphate <-> AMP + H+ + PRPP in the cytosol. ATP:D-ribose-5-phosphate diphosphotransferase (EC 2.7.6.1), encoded by CDA22420.1.
- Sedoheptulose7-phosphate + Glyceraldehyde3-phosphate <-> ribose-5-phosphate + D-Xylulose5-phosphate in the cytosol. Sedoheptulose-7-phosphate:D-glyceraldehyde-3-phosphate glycolaldehyde transferase (EC 2.2.1.1), encoded by CDA22752.1.
- D-Ribulose5-phosphate <-> D-Xylulose5-phosphate in the cytosol. D-Ribulose-5-phosphate 3-epimerase (EC 5.1.3.1), encoded by CDA22153.1.
- ATP + 2-keto-3-deoxygluconate -> ADP + H+ + 2-Keto-3-deoxy-6-phosphogluconate in the cytosol. ATP:2-dehydro-3-deoxy-D-gluconate 6-phosphotransferase (EC 2.7.1.178, 2.7.1.45), encoded by CDA21809.1.
- 2-Keto-3-deoxy-6-phosphogluconate <-> Pyruvate + Glyceraldehyde3-phosphate in the cytosol. 2-dehydro-3-deoxy-D-gluconate-6-phosphate D-glyceraldehyde-3-phosphate-lyase (EC 4.1.2.-, 4.1.2.14), encoded by CDA21810.1.
- deoxyribose-5-phosphate <-> Acetaldehyde + Glyceraldehyde3-phosphate in the cytosol. 2-deoxy-D-ribose-5-phosphate acetaldehyde-lyase (D-glyceraldehyde-3-phosphate-forming) (EC 4.1.2.4), encoded by CDA20988.1.
- ADP + H+ + deoxyribose-5-phosphate <-> Thyminose + ATP in the cytosol. Deoxyribokinase (EC 2.7.1.15), encoded by CDA21271.1.
- D-Ribulose5-phosphate -> ribose-5-phosphate in the cytosol. D-ribose-5-phosphate aldose-ketose-isomerase (EC 5.3.1.6), no gene assigned.
- D-fructose-6-phosphate + D-Erythrose4-phosphate -> Glyceraldehyde3-phosphate + Sedoheptulose7-phosphate in the cytosol. sedoheptulose-7-phosphate:D-glyceraldehyde-3-phosphate glyceronetransferase (EC 2.2.1.2), no gene assigned.

Genes: CDA21810.1, CDA21271.1, CDA21809.1, CDA22153.1, CDA20988.1, CDA22420.1, CDA22752.1